Gut microbiome atlas model msp_0674: Sphingolipid metabolism
Organism: [Eubacterium] sp. 2789STDY5834909 (metagenomic species pangenome msp_0674)
5 reactions.
The model file names no subsystems; reactions are grouped by the subsystem or pathway that their identifiers have in BiGG, VMH, KEGG or MetaCyc, so a group may be only a fragment of its pathway.

1. beta-D-Galactosyl-1,4-beta-D-glucosylceramide galactohydrolase, EC 3.2.1.23
   H2O + LacCer → beta D-Galactose + Glucocerebroside  (cytosol)

2. D-Glucosyl-N-acylsphingosine glucohydrolase, EC 3.2.1.45
   H2O + Glucocerebroside → D-Glucose + Ceramide  (cytosol)

3. Acylneuraminyl hydrolase, EC 3.2.1.18
   H2O + GM4 → Neu5Ac + Cerebroside  (cytosol)

4. beta-D-Galactosyl-1,4-beta-D-glucosylceramide galactohydrolase, EC 3.2.1.23
   H2O + LacCer → Galactose + Glucocerebroside  (cytosol)

5. Digalactosylceramide galactohydrolase, EC 3.2.1.22
   H2O + Digalactosylceramide → Galactose + Cerebroside  (cytosol)